One subsystem of Path2Models BMID000000140954, a genome-scale metabolic model of Anaplasma marginale (strain Florida): 1 reaction and 2 genes.
The model assigns no subsystems; reactions are grouped by the KEGG pathway of their KEGG reaction, so a group may be only a fragment of its pathway. Arrows are two-way because the pipeline did not curate directions.

reaction | equation | compartment | EC | gene rule | PMID
L-glutamate:NAD+ oxidoreductase (deaminating) | H2O + NAD(+) + L-glutamate ⇌ H(+) + NADH(2-) + NH4(+) + 2-oxoglutarate | intracellular | 1.4.1.2, 1.4.1.3, 1.4.1.4 | AMF_RS06825 or AMF_RS06970 | -

Genes: AMF_RS06825, AMF_RS06970

Subsystem: Taurine and hypotaurine metabolism